Glyoxylate and dicarboxylate metabolism in Anabaena cylindrica (strain ATCC 27899 / PCC 7122)
Subsystem of Path2Models BMID000000142405, a genome-scale metabolic model of Anabaena cylindrica (strain ATCC 27899 / PCC 7122). It holds 18 reactions and 21 genes.
The model assigns no subsystems; reactions are grouped by the KEGG pathway of their KEGG reaction, so a group may be only a fragment of its pathway. Arrows are two-way because the pipeline did not curate directions.

1. isocitrate hydro-lyase (cis-aconitate-forming) (MNXR30609_i), EC 4.2.1.3
   H2O + cis-aconitate(3-) ⇌ isocitrate(3-)  (intracellular)
   Genes: Anacy_5096

2. citrate hydro-lyase (cis-aconitate-forming) (MNXR443_i), EC 4.2.1.3, 4.2.1.4
   H2O + cis-aconitate(3-) ⇌ citrate  (intracellular)
   Genes: Anacy_5096

3. acetyl-CoA:oxaloacetate C-acetyltransferase (thioester-hydrolysing) (MNXR1298_i), EC 2.3.3.1, 2.3.3.3, 4.1.3.7
   H2O + acetyl-CoA(4-) + oxaloacetate ⇌ H(+) + CoA + citrate  (intracellular)
   Genes: Anacy_0508

4. L-Glutamate:ammonia ligase (ADP-forming) (MNXR32767_i), EC 6.3.1.2
   H(+) + L-glutamine zwitterion + ADP + phosphate ⇌ NH4(+) + ATP + L-glutamate  (intracellular)
   Genes: Anacy_0306 or Anacy_0162 or Anacy_4366

5. Glycine:2-oxoglutarate aminotransferase (MNXR33777_i), EC 2.6.1.4, 2.6.1.44
   2-oxoglutarate + glycine ⇌ glyoxylate + L-glutamate  (intracellular)
   Genes: Anacy_4554

6. L-Serine:glyoxylate aminotransferase (MNXR5465_i), EC 2.6.1.45
   L-serine + glyoxylate ⇌ glycine + 3-hydroxypyruvate  (intracellular)
   Genes: Anacy_4554 or Anacy_3798

7. 5,10-Methylenetetrahydrofolate:glycine hydroxymethyltransferase (MNXR2619_i), EC 2.1.2.1
   (6R)-5,10-methylenetetrahydrofolate + H2O + glycine ⇌ L-serine + (6S)-5,6,7,8-tetrahydrofolate  (intracellular)
   Genes: Anacy_3798 or Anacy_0772

8. 10-Formyltetrahydrofolate amidohydrolase (MNXR2317_i), EC 3.5.1.10
   H2O + 10-formyltetrahydrofolate(2-) ⇌ H(+) + formate + (6S)-5,6,7,8-tetrahydrofolate  (intracellular)
   Genes: Anacy_4620

9. N-Formyl-L-aspartate amidohydrolase (MNXR6633_i), EC 3.5.1.15, 3.5.1.8
   H2O + N-formyl-L-aspartate(2-) ⇌ formate + L-aspartate(1-)  (intracellular)
   Genes: Anacy_0275

10. glycine synthase (MNXR2758_i), EC 1.4.4.2, 1.8.1.4, 2.1.2.10
   glycine + (6S)-5,6,7,8-tetrahydrofolate + NAD(+) ⇌ NADH(2-) + CO(2) + NH4(+) + (6R)-5,10-methylenetetrahydrofolate  (intracellular)
   Genes: Anacy_0773 or Anacy_0772

11. Glycolate:NAD+ oxidoreductase (MNXR2759_i), EC 1.1.1.26, 1.1.1.29, 1.1.1.79
   H(+) + NADH(2-) + glyoxylate ⇌ glycolate + NAD(+)  (intracellular)
   Genes: Anacy_2086 or Anacy_2087

12. Glycolate:oxygen 2-oxidoreductase (MNXR2764_i), EC 1.1.3.-, 1.1.3.15
   hydrogen peroxide + glyoxylate ⇌ glycolate + dioxygen  (intracellular)
   Genes: Anacy_2086 or Anacy_2087

13. 2-Phosphoglycolate phosphohydrolase (MNXR4193_i), EC 3.1.3.18
   H2O + 2-phosphonatoglycolate(3-) ⇌ glycolate + phosphate  (intracellular)
   Genes: Anacy_2738 or Anacy_5024

14. glycolate:NADP+ oxidoreductase (MNXR2760_i), EC 1.1.1.26, 1.1.1.79
   H(+) + NADPH + glyoxylate ⇌ glycolate + NADP(+)  (intracellular)
   Genes: Anacy_2086 or Anacy_2087

15. glycolate:acceptor 2-oxidoreductase (MNXR56637_i), EC 1.1.99.14
   AH2 + glyoxylate ⇌ glycolate + an oxidized electron acceptor  (intracellular)
   Genes: Anacy_2086 or Anacy_2087

16. D-Ribulose 1,5-bisphosphate oxygenase (MNXR13127_i), EC 4.1.1.-, 4.1.1.39
   2 H(+) + 3-phospho-D-glycerate + 2-phosphonatoglycolate(3-) ⇌ D-ribulose 1,5-bisphosphate(4-) + dioxygen  (intracellular)
   Genes: Anacy_0029 or Anacy_0031 or Anacy_1471 or Anacy_5196

17. 4-hydroxy-2-oxoglutarate glyoxylate-lyase (pyruvate-forming) (MNXR1487_i), EC 4.1.1.3, 4.1.2.14, 4.1.3.16
   pyruvate + glyoxylate ⇌ 4-hydroxy-2-oxoglutarate(2-)  (intracellular)
   Genes: Anacy_0184

18. ATP:(R)-glycerate 3-phosphotransferase (MNXR2756_i), EC 2.7.1.31
   H(+) + 3-phospho-D-glycerate + ADP ⇌ D-glycerate + ATP  (intracellular)
   Genes: Anacy_3346